Porphyrin and chlorophyll metabolism in Thermosipho africanus TCF52B
Subsystem of KBase model GCF_000021285.1, a genome-scale metabolic model of Thermosipho africanus TCF52B. It holds 32 reactions and 21 genes.
The model file names no subsystems; reactions are grouped by the subsystem or pathway that their identifiers have in BiGG, VMH, KEGG or MetaCyc, so a group may be only a fragment of its pathway.

1. S-Adenosyl-L-methionine:precorrin-4 C20-methyltransferase, EC 2.1.1.130
   S-Adenosyl-L-methionine + Precorrin 2 ⇌ S-Adenosyl-homocysteine + H+ + Precorrin 3A  (cytosol)
   Genes: THA_RS05395

2. cobalt-precorrin-4 methyltransferase, EC 2.1.1.133
   S-Adenosyl-L-methionine + Cobalt-precorrin 4 ⇌ S-Adenosyl-homocysteine + H+ + Cobalt-precorrin 5  (cytosol)
   Genes: THA_RS05400

3. S-adenosyl-L-methionine:precorrin-4 C11 methyltransferase, EC 2.1.1.133
   S-Adenosyl-L-methionine + Precorrin 4 ⇌ S-Adenosyl-homocysteine + H+ + Precorrin 5  (cytosol)
   Genes: THA_RS05400

4. S-Adenosyl-L-methionine:precorrin-3B C17-methyltransferase, EC 2.1.1.131
   S-Adenosyl-L-methionine + Precorrin 3B ⇌ S-Adenosyl-homocysteine + 2 H+ + Precorrin 4  (cytosol)
   Genes: THA_RS05410

5. precorrin-3B C17-methyltransferase, EC 2.1.1.131
   S-Adenosyl-L-methionine + Cobalt-precorrin 3 ⇌ S-Adenosyl-homocysteine + Cobalt-precorrin 4  (cytosol)
   Genes: THA_RS05410

6. ATP:cob(I)yrinic acid-a,c-diamide Cobeta-adenosyltransferase, EC 2.5.1.17
   ATP + H+ + Cob(I)yrinate diamide ⇌ Triphosphate + Adenosyl cobyrinate diamide  (cytosol)
   Genes: THA_RS05245

7. ATP:cobinamide Cobeta-adenosyltransferase, EC 2.5.1.17
   ATP + H+ + Cobinamide ⇌ Triphosphate + Adenosyl cobinamide  (cytosol)
   Genes: THA_RS05245

8. Adenosyl cobinamide kinase, EC 2.7.1.156
   ATP + Adenosyl cobinamide ⇌ ADP + H+ + Adenosyl cobinamide phosphate  (cytosol)
   Genes: THA_RS05275

9. adenosylcobyric acid:(R)-1-aminopropan-2-yl phosphate ligase, EC 6.3.1.10
   ATP + (R)-1-Aminopropan-2-yl phosphate + Adenosylcobyric acid ⇌ ADP + Phosphate + H+ + Adenosyl cobinamide phosphate  (cytosol)
   Genes: THA_RS05255

10. Adenosyl cobinamide phosphate guanyltransferase, EC 2.7.7.62
   GTP + Adenosyl cobinamide phosphate ⇌ PPi + H+ + Adenosylcobinamide-GDP  (cytosol)
   Genes: THA_RS05275

11. Adenosylcobalamin 5'-phosphate synthase, EC 2.7.8.26
   alpha-Ribazole + Adenosylcobinamide-GDP ⇌ H+ + GMP + Calomide  (cytosol)
   Genes: THA_RS05265

12. rxn04413, EC 2.7.1.156
   GTP + Adenosyl cobinamide ⇌ GDP + H+ + Adenosyl cobinamide phosphate  (cytosol)
   Genes: THA_RS05275

13. adenosylcobyric acid:(R)-1-aminopropan-2-ol ligase (ADP-forming), EC 6.3.1.10
   ATP + 1-Aminopropan-2-ol + Adenosylcobyric acid ⇌ ADP + Phosphate + H+ + Adenosyl cobinamide  (cytosol)
   Genes: THA_RS05255

14. adenosylcobyric acid synthase (glutamine-hydrolysing), EC 6.3.5.10
   4 H2O + 4 ATP + 4 L-Glutamine + Adenosyl cobyrinate diamide ⇌ 4 ADP + 4 Phosphate + 4 L-Glutamate + 4 H+ + Adenosylcobyric acid  (cytosol)
   Genes: THA_RS05260

15. L-Glutamate:tRNA(Glu) ligase (AMP-forming), EC 6.1.1.17, 6.1.1.24
   ATP + L-Glutamate + tRNA-Glu → PPi + AMP + H+ + L-Glutamyl-tRNA-Glu  (cytosol)
   Genes: THA_RS01425 and THA_RS07875

16. L-glutamate-semialdehyde: NADP+ oxidoreductase(L-glutamyl-tRNA(Glu)-forming), EC 1.2.1.70
   NADPH + H+ + L-Glutamyl-tRNA-Glu ⇌ NADP + L-Glutamate1-semialdehyde + tRNA-Glu  (cytosol)
   Genes: THA_RS05420

17. (S)-4-Amino-5-oxopentanoate 4,5-aminomutase, EC 5.4.3.8
   5-Aminolevulinate ⇌ L-Glutamate1-semialdehyde  (cytosol)
   Genes: THA_RS05445

18. cobyrinate:L-glutamine amido-ligase (ADP-forming), EC 6.3.5.11
   2 H2O + 2 ATP + 2 L-Glutamine + Cobyrinate ⇌ 2 ADP + 2 Phosphate + 2 L-Glutamate + 2 H+ + Cob(II)yrinate diamide  (cytosol)
   Genes: THA_RS04930

19. 5-aminolevulinate hydro-lyase (adding 5-aminolevulinate and cyclizing; porphobilinogen-forming), EC 4.2.1.24
   2 5-Aminolevulinate → 2 H2O + H+ + Porphobilinogen  (cytosol)
   Genes: THA_RS05435

20. porphobilinogen:(4-[2-carboxyethyl]-3-[carboxymethyl]pyrrol-2-yl)methyltransferase (hydrolysing), EC 2.5.1.61, 4.3.1.8
   H2O + 4 Porphobilinogen → 4 NH3 + Hydroxymethylbilane  (cytosol)
   Genes: THA_RS05425

21. Hydroxymethylbilane hydro-lyase(cyclizing), EC 4.2.1.75
   Hydroxymethylbilane ⇌ H2O + UroporphyrinogenIII  (cytosol)
   Genes: THA_RS05430

22. Uroporphyrinogen-III carboxy-lyase, EC 4.1.1.37
   4 H+ + UroporphyrinogenIII → 4 CO2 + CoproporphyrinogenIII  (cytosol)

23. Coproporphyrinogen:oxygen oxidoreductase(decarboxylating), EC 1.3.3.3
   O2 + 2 H+ + CoproporphyrinogenIII ⇌ 2 H2O + 2 CO2 + ProtoporphyrinogenIX  (cytosol)
   Genes: THA_RS05935

24. L-threonine-O-3-phosphate carboxy-lyase, EC 4.1.1.81
   H+ + L-Threonine phosphate → CO2 + (R)-1-Aminopropan-2-yl phosphate  (cytosol)
   Genes: THA_RS05250

25. precorrin-8X methylmutase, EC 5.4.1.2, 5.4.99.60
   2 H+ + Cobalt-precorrin 8 ⇌ Cobyrinate  (cytosol)
   Genes: THA_RS05375

26. Nicotinate-nucleotide:dimethylbenzimidazole phospho-D-ribosyltransferase, EC 2.4.2.21
   Nicotinate ribonucleotide + Dimethylbenzimidazole ⇌ H+ + Niacin + alpha-Ribazole 5'-phosphate  (cytosol)
   Genes: THA_RS05280 and THA_RS05365

27. alpha-ribazole 5-phosphate phosphatase, EC 3.1.3.73
   H2O + alpha-Ribazole 5'-phosphate → Phosphate + alpha-Ribazole  (cytosol)

28. Precorrin 8X 11,12-methylmutase, EC 5.4.1.2, 5.4.99.61
   3 H+ + Precorrin 8 ⇌ Hydrogenobyrinate  (cytosol)
   Genes: THA_RS05375

29. Protoporphyrinogen-IX:oxygen oxidoreductase, EC 1.3.3.4
   6 H2O + 2 Protoporphyrin → 3 O2 + 2 ProtoporphyrinogenIX  (cytosol)

30. S-Adenosyl-L-methionine:uroporphyrin-III C-methyltransferase, EC 1.3.1.76
   NAD + Precorrin 2 → NADH + 2 H+ + Sirohydrochlorin  (cytosol)

31. S-Adenosyl-L-methionine:uroporphyrin-III C-methyltransferase, EC 4.99.1.4
   Sirohydrochlorin + Fe2+ → 2 H+ + Siroheme  (cytosol)

32. protoheme ferro-lyase (protoporphyrin-forming), EC 4.99.1.1
   Protoporphyrin + Fe2+ → Heme + 2 H+  (cytosol)